Caprolactam degradation in Dickeya dadantii (strain Ech586)
Subsystem of Path2Models BMID000000141667, a genome-scale metabolic model of Dickeya dadantii (strain Ech586). It holds 2 reactions and 2 genes.
The model assigns no subsystems; reactions are grouped by the KEGG pathway of their KEGG reaction, so a group may be only a fragment of its pathway. Arrows are two-way because the pipeline did not curate directions.

1. (S)-3-hydroxyacyl-CoA:NAD+ oxidoreductase (MNXR60328_i), EC 1.1.1.157, 1.1.1.35
   H(+) + NADH(2-) + 3-oxoadipyl-CoA(5-) ⇌ 3-hydroxyadipyl-CoA + NAD(+)  (intracellular)
   Genes: Dd586_0200 or Dd586_2799

2. (3S)-3-hydroxyacyl-CoA hydro-lyase (MNXR60329_i), EC 4.2.1.17
   H2O + 2,3-didehydroadipoyl-CoA ⇌ 3-hydroxyadipyl-CoA  (intracellular)
   Genes: Dd586_0200 or Dd586_2799

Genes: Dd586_0200, Dd586_2799